Transport in Lachnospiraceae bacterium KH1P17
Subsystem of EMBL GEMs Lachnospiraceae bacterium KH1P17, a genome-scale metabolic model of Lachnospiraceae bacterium KH1P17. It holds 75 reactions and 92 genes.
The model file names no subsystems; reactions are grouped by the subsystem or pathway that their identifiers have in BiGG, VMH, KEGG or MetaCyc, so a group may be only a fragment of its pathway.

- H+ [extracellular space] + 2 Hydroxymethyl phenol [extracellular space] <=> H+ [cytosol] + 2 Hydroxymethyl phenol [cytosol]. 2  hydroxymethyl phenol transport inout via proton symport, no gene assigned.
- H+ [extracellular space] + 2-Phosphoglycolate [extracellular space] <=> 2-Phosphoglycolate [cytosol] + H+ [cytosol]. 2 Phosphoglycolate transport inout via proton symport, no gene assigned.
- 4-Aminobenzoate [extracellular space] <=> 4-Aminobenzoate [cytosol]. 4 aminobenzoate extracellular to cytosol, no gene assigned.
- ATP [cytosol] + H2O [cytosol] + L-Arabinose [extracellular space] => ADP [cytosol] + L-Arabinose [cytosol] + H+ [cytosol] + Phosphate [cytosol]. L-arabinose transport via ABC system (EC 3.6.3.17), encoded by WP_079486715.1 and WP_079486717.1 and WP_079486734.1.
- L-Arabinose [extracellular space] + H+ [extracellular space] <=> L-Arabinose [cytosol] + H+ [cytosol]. L-arabinose transport via proton symport, encoded by WP_079483332.1.
- Phosphoenolpyruvate [cytosol] + Arbutin [extracellular space] => Arbutin 6-phosphate [cytosol] + Pyruvate [cytosol]. Arbutin transport via PEPPyr PTS, encoded by WP_079482690.1 and WP_079482978.1 and WP_079486655.1.
- L-Aspartate [extracellular space] + H+ [extracellular space] <=> L-Aspartate [cytosol] + H+ [cytosol]. L aspartate reversible transport via proton symport, encoded by WP_079485671.1.
- R R 2 3 Butanediol [cytosol] <=> R R 2 3 Butanediol [extracellular space]. R R  butanediol transport, no gene assigned.
- ATP [cytosol] + Cadmium [cytosol] + H2O [cytosol] => ADP [cytosol] + H+ [cytosol] + Phosphate [cytosol] + Cadmium [extracellular space]. Cadmium transport out via ABC system (EC 3.6.3.46), encoded by WP_079483179.1 or WP_079485096.1.
- Cadmium [cytosol] + H+ [extracellular space] + Potassium [extracellular space] => H+ [cytosol] + Potassium [cytosol] + Cadmium [extracellular space]. Cadminum transport out via antiport, encoded by WP_079482578.1.
- Phosphoenolpyruvate [cytosol] + Cellobiose [extracellular space] => Pyruvate [periplasm] + 6pgg c [cytosol]. Cellobiose transport via PEP:Pyr PTS, no gene assigned.
- Citrate [extracellular space] + H+ [extracellular space] + Nickel [extracellular space] => Citrate [cytosol] + H+ [cytosol] + Nickel [cytosol]. Citrate transport in via Ni complex, no gene assigned.
- ATP [cytosol] + H2O [cytosol] + Co2+ [extracellular space] => ADP [cytosol] + Co2+ [cytosol] + H+ [cytosol] + Phosphate [cytosol]. Cobalt transport via ABC system, encoded by WP_079484362.1 and WP_079484364.1.
- H+ [extracellular space] + Chromate [cytosol] => H+ [cytosol] + Chromate [extracellular space]. Chromate transport out via proton antiport, encoded by WP_079485377.1.
- ATP [cytosol] + Cu2+ [cytosol] + H2O [cytosol] => ADP [cytosol] + H+ [cytosol] + Phosphate [cytosol] + Cu2+ [extracellular space]. Copper export via ATPase (EC 3.6.3.4), encoded by WP_079482721.1.
- D-Alanine [extracellular space] + H+ [extracellular space] <=> D-Alanine [cytosol] + H+ [cytosol]. D-alanine transport via proton symport, encoded by WP_079485299.1 or WP_079485365.1.
- H+ [extracellular space] + Dextrin [extracellular space] => H+ [cytosol] + Dextrin [cytosol]. Dextrin transport in via proton symport, no gene assigned.
- ATP [cytosol] + H2O [cytosol] + Cys-Gly [extracellular space] => ADP [cytosol] + Cys-Gly [cytosol] + H+ [cytosol] + Phosphate [cytosol]. Dipeptide transport via ABC system  cgly, encoded by WP_079483410.1 and WP_079483412.1 and WP_079483413.1 and WP_079483414.1.
- H+ [extracellular space] + D-Serine [extracellular space] <=> H+ [cytosol] + D-Serine [cytosol]. D-serine transport via proton symport, encoded by WP_079485299.1.
- ATP [cytosol] + H2O [cytosol] + Fe2+ [extracellular space] => ADP [cytosol] + Fe2+ [cytosol] + H+ [cytosol] + Phosphate [cytosol]. Iron (II) transport via ABC system, encoded by WP_079482890.1 or WP_079483226.1 or WP_079483661.1 or (WP_079483842.1 and WP_079486124.1) or (WP_079485994.1 and WP_079486124.1).
- H+ [extracellular space] + Folate [extracellular space] <=> H+ [cytosol] + Folate [cytosol]. Folate transport via proton simport, no gene assigned.
- ATP [cytosol] + H2O [cytosol] + D-Galactose [extracellular space] => ADP [cytosol] + D-Galactose [cytosol] + H+ [cytosol] + Phosphate [cytosol]. D-galactose transport via ABC system (EC 3.6.3.17), encoded by WP_079484435.1 and WP_079484632.1 and WP_079485069.1.
- Phosphoenolpyruvate [cytosol] + Galactitol [extracellular space] => Galactitol 1-phosphate [cytosol] + Pyruvate [cytosol]. Galactitol transport via PEP:Pyr PTS, no gene assigned.
- Phosphoenolpyruvate [cytosol] + D-Glucosamine [extracellular space] => D-Glucosamine 6-phosphate [cytosol] + Pyruvate [cytosol]. D-glucosamine transport via PEP:Pyr PTS, encoded by WP_079482979.1 and WP_079485400.1 and WP_079485401.1 and WP_079485403.1 and WP_079486656.1.
- Phosphoenolpyruvate [cytosol] + D-Glucose [extracellular space] => D-Glucose 6-phosphate [cytosol] + Pyruvate [cytosol]. D-glucose transport via PEP:Pyr PTS, encoded by (WP_079482978.1 and WP_079484149.1 and WP_079486655.1) or (WP_079482979.1 and WP_079485400.1 and WP_079485401.1 and WP_079485403.1 and WP_079486656.1).
- D-Glucuronate [extracellular space] + H+ [extracellular space] <=> D-Glucuronate [cytosol] + H+ [cytosol]. D-glucuronate transport via proton symport, reversible, no gene assigned.
- ATP [cytosol] + H2O [cytosol] + L-Glutamine [extracellular space] => ADP [cytosol] + L-Glutamine [cytosol] + H+ [cytosol] + Phosphate [cytosol]. L-glutamine transport via ABC system (EC 3.6.3.21), encoded by (WP_079482727.1 and WP_079484229.1 and WP_079485850.1) or (WP_079485898.1 and WP_079485899.1 and WP_079485901.1 and WP_079485902.1).
- ATP [cytosol] + H2O [cytosol] + L-Glutamate [extracellular space] => ADP [cytosol] + L-Glutamate [cytosol] + H+ [cytosol] + Phosphate [cytosol]. L-glutamate transport via ABC system (EC 3.6.3.21), encoded by WP_079484528.1 and WP_079485934.1.
- L-Glutamate [extracellular space] + H+ [extracellular space] <=> L-Glutamate [cytosol] + H+ [cytosol]. L glutamate transport via proton symport  reversible, encoded by WP_079485671.1.
- ATP [cytosol] + H2O [cytosol] + Beta-1,3/1,4-glucan (Barley, n=6, Glc beta1->3,4 Glc) [extracellular space] => ADP [cytosol] + H+ [cytosol] + Phosphate [cytosol] + Beta-1,3/1,4-glucan (Barley, n=6, Glc beta1->3,4 Glc) [cytosol]. Glucan transport via ATP transporter, no gene assigned.
- ATP [cytosol] + H2O [cytosol] + Beta-1,3/1,4-glucan (Barley, n=4, Glc beta1->3,4 Glc) [extracellular space] => ADP [cytosol] + H+ [cytosol] + Phosphate [cytosol] + Beta-1,3/1,4-glucan (Barley, n=4, Glc beta1->3,4 Glc) [cytosol]. Glucan transport via ATP transporter, no gene assigned.
- L-Glutamate [extracellular space] + Sodium [extracellular space] => L-Glutamate [cytosol] + Sodium [cytosol]. Na+/glutamate symport, encoded by WP_079485671.1.
- ATP [cytosol] + H2O [cytosol] + Glycerol 3-phosphate [extracellular space] => ADP [cytosol] + Glycerol 3-phosphate [cytosol] + H+ [cytosol] + Phosphate [cytosol]. Sn-Glycerol 3-phosphate transport via ABC system (EC 3.6.3.20), encoded by WP_027113556.1 and WP_079482567.1 and WP_079485963.1.
- H+ [periplasm] + Hexadecanoate (n-C16:0) [periplasm] => H+ [cytosol] + Hexadecanoate (n-C16:0) [cytosol]. Hexadecanoate transport via proton symport, encoded by WP_079484721.1.
- H+ [extracellular space] + Hydroquinone [extracellular space] <=> H+ [cytosol] + Hydroquinone [cytosol]. Hydroquinone transport inout via proton symport, no gene assigned.
- H+ [extracellular space] + L-Isoleucine [extracellular space] <=> H+ [cytosol] + L-Isoleucine [cytosol]. L isoleucine reversible transport via proton symport, encoded by WP_079484713.1.
- Potassium [extracellular space] => Potassium [cytosol]. Potassium transport via uniport (facilitated diffusion), encoded by WP_079485317.1.
- ATP [cytosol] + H2O [cytosol] + Lactose [extracellular space] => ADP [cytosol] + H+ [cytosol] + Lactose [cytosol] + Phosphate [cytosol]. Lactose transport via ABC system (import), encoded by WP_079483972.1 and WP_079483974.1 and WP_079483975.1.
- H+ [extracellular space] + L-Leucine [extracellular space] <=> H+ [cytosol] + L-Leucine [cytosol]. L leucine reversible transport via proton symport, encoded by WP_079484713.1.
- ATP [cytosol] + H2O [cytosol] + Laminaribiose [extracellular space] => ADP [cytosol] + H+ [cytosol] + Phosphate [cytosol] + Laminaribiose [cytosol]. Laminoribiose transport via ABC-transporter, no gene assigned.
- ATP [cytosol] + H2O [cytosol] + Maltoheptaose [extracellular space] => ADP [cytosol] + H+ [cytosol] + Maltoheptaose [cytosol] + Phosphate [cytosol]. MALTHPabc, no gene assigned.
- Phosphoenolpyruvate [cytosol] + D-Mannose [extracellular space] => D-Mannose 6-phosphate [cytosol] + Pyruvate [cytosol]. D-mannose transport via PEP:Pyr PTS, encoded by WP_079482979.1 and WP_079485400.1 and WP_079485401.1 and WP_079485403.1 and WP_079486656.1.
- ATP [cytosol] + H2O [cytosol] + L-Methionine [extracellular space] => ADP [cytosol] + H+ [cytosol] + L-Methionine [cytosol] + Phosphate [cytosol]. L-methionine transport via ABC system, encoded by (WP_079482521.1 and WP_079482522.1 and WP_079482523.1) or (WP_079482522.1 and WP_079482523.1 and WP_079482993.1).
- ATP [cytosol] + H2O [cytosol] + Magnesium [extracellular space] => ADP [cytosol] + H+ [cytosol] + Magnesium [cytosol] + Phosphate [cytosol]. Magnesium transport via ABC system (EC 3.6.3.2), encoded by WP_079485350.1.
- Magnesium [extracellular space] => Magnesium [cytosol]. Magnesium transport in/out via permease (no H+), encoded by WP_079485170.1.
- H+ [extracellular space] + Mn2+ [extracellular space] => H+ [cytosol] + Mn2+ [cytosol]. Manganese transport in via proton symport, encoded by WP_079482704.1.
- ATP [cytosol] + H2O [cytosol] + Molybdate [extracellular space] => ADP [cytosol] + H+ [cytosol] + Molybdate [cytosol] + Phosphate [cytosol]. Molybdate transport via ABC system (EC 3.6.3.29), encoded by WP_079484567.1 and WP_079484569.1 and WP_079484570.1.
- ATP [cytosol] + H2O [cytosol] + Methanesulfonate [extracellular space] => ADP [cytosol] + H+ [cytosol] + Methanesulfonate [cytosol] + Phosphate [cytosol]. Methanesulfonate transport via ABC system, encoded by WP_079484315.1 and WP_079484317.1 and WP_079486683.1.
- H+ [periplasm] + Ammonium [periplasm] => H+ [cytosol] + Ammonium [cytosol]. Ammonia ireversible transport (periplasm), encoded by WP_079486000.1.
- H+ [extracellular space] + Nitrite [extracellular space] <=> H+ [cytosol] + Nitrite [cytosol]. Nitrite transport in via proton symport, reversible, encoded by WP_079484289.1.
- H+ [periplasm] + Undecaprenyl diphosphate galactose-rhamnose-mannose-abequose-acetyl [cytosol] => H+ [cytosol] + Undecaprenyl diphosphate galactose-rhamnose-mannose-abequose-acetyl [periplasm]. O-antigen unit (O5) translocase, no gene assigned.
- Undecaprenyl diphosphate galactose-rhamnose-mannose-abequose-acetyl [periplasm] => Undecaprenyl diphosphate galactose-rhamnose-mannose-abequose-acetyl [extracellular space]. O-antigen unit (O5) translocase, no gene assigned.
- H+ [periplasm] + Octadecanoate (n-C18:0) [periplasm] => H+ [cytosol] + Octadecanoate (n-C18:0) [cytosol]. Octadecanoate transport via proton symport, no gene assigned.
- Phthiocerol dimycocerosate A (Mtb) [cytosol] => Phthiocerol dimycocerosate A (Mtb) [extracellular space]. Pdima translocase, no gene assigned.
- 3 Sodium [extracellular space] + Phosphate [extracellular space] => 3 Sodium [cytosol] + Phosphate [cytosol]. Phosphate transport in/out via three Na+ symporter, encoded by WP_079483595.1.
- H+ [extracellular space] + Raffinose [extracellular space] => H+ [cytosol] + Raffinose [cytosol]. Raffinose transport in via proton symport, no gene assigned.
- ATP [cytosol] + H2O [cytosol] + D-Ribose [extracellular space] => ADP [cytosol] + H+ [cytosol] + Phosphate [cytosol] + D-Ribose [cytosol]. D-ribose transport via ABC system (EC 3.6.3.17), encoded by WP_079486691.1 and WP_079486693.1 and WP_079486695.1 and WP_079486702.1.
- H+ [extracellular space] + Riboflavin [extracellular space] => H+ [cytosol] + Riboflavin [cytosol]. Riboflavin transport in via proton symport, encoded by WP_079485017.1.
- 3 H+ [cytosol] + NAD+ [cytosol] + Ferredoxin (reduced form 4:2) [cytosol] => NADH [cytosol] + 2 H+ [extracellular space] + Ferredoxin (oxidized form 4:2) [cytosol]. Ferredoxin:NAD oxidoreductase ( 2 protons traslocation), encoded by WP_079486571.1 and WP_079486573.1 and WP_079486575.1 and WP_079486577.1 and WP_079486579.1 and WP_079486580.1.
- Phosphoenolpyruvate [cytosol] + Salicin [extracellular space] => Pyruvate [cytosol] + Salicin 6-phosphate [cytosol]. Salicin transport via PEP:Pyr PTS, encoded by WP_079482690.1 and WP_079482978.1 and WP_079486655.1.
- H+ [extracellular space] + Sulfate [extracellular space] => H+ [cytosol] + Sulfate [cytosol]. Sulfate transport in via proton symport, encoded by WP_079486419.1.
- Sulfur [extracellular space] <=> Sulfur [cytosol]. Sulfur diffusion, spontaneous (no gene).
- Phosphoenolpyruvate [cytosol] + Sucrose [extracellular space] => Pyruvate [cytosol] + Sucrose 6-phosphate [cytosol]. Sucrose transport via PEP:Pyr PTS, encoded by WP_079483144.1 or (WP_079482978.1 and WP_079483144.1 and WP_079486655.1) or (WP_079482978.1 and WP_079484028.1 and WP_079486655.1).
- ATP [cytosol] + H2O [cytosol] + Taurine [extracellular space] => ADP [cytosol] + H+ [cytosol] + Phosphate [cytosol] + Taurine [cytosol]. Taurine transport via ABC system (EC 3.6.3.36), encoded by WP_079484315.1 and WP_079484317.1 and WP_079486683.1.
- H+ [extracellular space] + L-Threonine [extracellular space] <=> H+ [cytosol] + L-Threonine [cytosol]. L threonine reversible transport via proton symport, encoded by WP_079484467.1.
- ATP [cytosol] + H2O [cytosol] + Trehalose [extracellular space] => ADP [cytosol] + H+ [cytosol] + Phosphate [cytosol] + Trehalose [cytosol]. Trehalose  transport via ABC system, no gene assigned.
- Phosphoenolpyruvate [cytosol] + Trehalose [extracellular space] => Pyruvate [cytosol] + Alpha,alpha'-Trehalose 6-phosphate [cytosol]. Trehalose transport via PEP:Pyr PTS (EC 2.7.1.69), no gene assigned.
- H+ [extracellular space] + Uracil [extracellular space] => H+ [cytosol] + Uracil [cytosol]. Uracil transport in via proton symport, encoded by WP_079485152.1.
- H+ [extracellular space] + Urate [extracellular space] <=> H+ [cytosol] + Urate [cytosol]. Urate permease, no gene assigned.
- H+ [extracellular space] + L-Valine [extracellular space] <=> H+ [cytosol] + L-Valine [cytosol]. L valine reversible transport via proton symport, encoded by WP_079484713.1.
- H+ [extracellular space] + Xanthine [extracellular space] => H+ [cytosol] + Xanthine [cytosol]. Xanthine transport in via proton symport, encoded by WP_079486767.1.
- ATP [cytosol] + H2O [cytosol] + Xylotriose [extracellular space] => ADP [cytosol] + H+ [cytosol] + Phosphate [cytosol] + Xylotriose [cytosol]. Xylotriose ABC transport, no gene assigned.
- ATP [cytosol] + H2O [cytosol] + D-Xylose [extracellular space] => ADP [cytosol] + H+ [cytosol] + Phosphate [cytosol] + D-Xylose [cytosol]. D-xylose transport via ABC system, encoded by (WP_079483050.1 and WP_079484435.1 and WP_079484436.1) or (WP_079483054.1 and WP_079483056.1 and WP_079483057.1).
- ATP [cytosol] + H2O [cytosol] + Xylobiose [extracellular space] => ADP [cytosol] + H+ [cytosol] + Phosphate [cytosol] + Xylobiose [cytosol]. Xylobiose ABC transport, no gene assigned.
- Zinc [cytosol] + H+ [extracellular space] + Potassium [extracellular space] => H+ [cytosol] + Potassium [cytosol] + Zinc [extracellular space]. Zinc transport out via antiport, encoded by WP_079482578.1.

Genes: WP_079486715.1, WP_079486717.1, WP_079486734.1, WP_079483332.1, WP_079482690.1, WP_079482978.1, WP_079486655.1, WP_079485671.1, WP_079483179.1, WP_079485096.1, WP_079482578.1, WP_079484362.1, WP_079484364.1, WP_079485377.1, WP_079482721.1, WP_079485299.1, WP_079485365.1, WP_079483410.1, WP_079483412.1, WP_079483413.1, WP_079483414.1, WP_079482890.1, WP_079483226.1, WP_079483661.1, WP_079483842.1, WP_079486124.1, WP_079485994.1, WP_079484435.1, WP_079484632.1, WP_079485069.1, WP_079482979.1, WP_079485400.1, WP_079485401.1, WP_079485403.1, WP_079486656.1, WP_079484149.1, WP_079482727.1, WP_079484229.1, WP_079485850.1, WP_079485898.1, WP_079485899.1, WP_079485901.1, WP_079485902.1, WP_079484528.1, WP_079485934.1, WP_027113556.1, WP_079482567.1, WP_079485963.1, WP_079484721.1, WP_079484713.1, WP_079485317.1, WP_079483972.1, WP_079483974.1, WP_079483975.1, WP_079482521.1, WP_079482522.1, WP_079482523.1, WP_079482993.1, WP_079485350.1, WP_079485170.1, WP_079482704.1, WP_079484567.1, WP_079484569.1, WP_079484570.1, WP_079484315.1, WP_079484317.1, WP_079486683.1, WP_079486000.1, WP_079484289.1, WP_079483595.1, WP_079486691.1, WP_079486693.1, WP_079486695.1, WP_079486702.1, WP_079485017.1, WP_079486571.1, WP_079486573.1, WP_079486575.1, WP_079486577.1, WP_079486579.1, WP_079486580.1, WP_079486419.1, WP_079483144.1, WP_079484028.1, WP_079484467.1, WP_079485152.1, WP_079486767.1, WP_079483050.1, WP_079484436.1, WP_079483054.1, WP_079483056.1, WP_079483057.1